A KEGG organism pathway
Organism: Streptococcus salivarius HSISS4 (Prokaryotes > Bacteria > Bacilli > Streptococcus)
The steps and any description are KEGG's general ones. This genome's genes are matched to them by orthology.

[Reactions]
  L-Glutamate => gamma-L-Glutamyl-L-cysteine. ATP + L-Glutamate + L-Cysteine <=> ADP + Orthophosphate + gamma-L-Glutamyl-L-cysteine (R00894, EC 6.3.2.2). Catalysed by glutamate---cysteine ligase: HSISS4_01330.
  NADPH + Glutathione disulfide => NADP+ + Glutathione. 2 Glutathione + NADP+ <=> Glutathione disulfide + NADPH + H+ (R00115, EC 1.8.1.7). Catalysed by glutathione reductase (NADPH): gor (HSISS4_00325).
  Glutathione => Glutathione disulfide. Hydrogen peroxide + 2 Glutathione <=> Glutathione disulfide + 2 H2O (R00274, EC 1.11.1.9). Catalysed by glutathione peroxidase: HSISS4_01213.
  Cys-Gly => Glycine + L-Cysteine. Cys-Gly + H2O <=> L-Cysteine + Glycine (R00899, EC 3.4.11.2). Catalysed by aminopeptidase N: pepN (HSISS4_00933).
  R-S-Cysteinylglycine => S-Substituted L-cysteine + Glycine. R-S-Cysteinylglycine + H2O <=> S-Substituted L-cysteine + Glycine (R04951, EC 3.4.11.2). Catalysed by aminopeptidase N: pepN.
  NADP+ => NADPH. Isocitrate + NADP+ <=> 2-Oxoglutarate + CO2 + NADPH + H+ (R00267, EC 1.1.1.42). Catalysed by isocitrate dehydrogenase: icd (HSISS4_00699).

The pathway described above: Glutathione metabolism - Streptococcus salivarius HSISS4
KEGG pathway ssah00480
Class: Metabolism > Metabolism of other amino acids
